Biosynthesis of cofactors - Paenibacillus aurantius (part 2 of 2)
KEGG pathway paun01240
Organism: Paenibacillus aurantius (Prokaryotes > Bacteria > Bacilli > Paenibacillus)
Projected from a reference pathway through KEGG orthologs, so not all of it need apply to this organism.

Thiamine biosynthesis, prokaryotes, AIR (+ DXP/glycine) => TMP/TPP (module M00895, partly present):
(4) 1-Deoxy-D-xylulose 5-phosphate + Iminoglycine + Thiocarboxy-[sulfur-carrier protein] => 2-[(2R,5Z)-2-Carboxy-4-methylthiazol-5(2H)-ylidene]ethyl phosphate. 1-Deoxy-D-xylulose 5-phosphate + Iminoglycine + Thiocarboxy-[sulfur-carrier protein] <=> 2-[(2R,5Z)-2-Carboxy-4-methylthiazol-5(2H)-ylidene]ethyl phosphate + Sulfur-carrier protein + 2 H2O (R10247, EC 2.8.1.10). Catalysed by thiazole synthase: MJA45_05245.
(5) 2-[(2R,5Z)-2-Carboxy-4-methylthiazol-5(2H)-ylidene]ethyl phosphate <=> 2-(2-Carboxy-4-methylthiazol-5-yl)ethyl phosphate (R09977, EC 5.3.99.10). Catalysed by thiazole tautomerase (transcriptional regulator TenI): MJA45_19665.
(6) New starting compound: Aminoimidazole ribotide => 4-Amino-2-methyl-5-(phosphooxymethyl)pyrimidine. Aminoimidazole ribotide + S-Adenosyl-L-methionine <=> 4-Amino-2-methyl-5-(phosphooxymethyl)pyrimidine + 5'-Deoxyadenosine + L-Methionine + Formate + CO (R03472, EC 4.1.99.17). Catalysed by phosphomethylpyrimidine synthase: thiC (MJA45_20275).
(7) 4-Amino-2-methyl-5-(phosphooxymethyl)pyrimidine => 4-Amino-5-hydroxymethyl-2-methylpyrimidine diphosphate. ATP + 4-Amino-2-methyl-5-(phosphooxymethyl)pyrimidine <=> ADP + 4-Amino-5-hydroxymethyl-2-methylpyrimidine diphosphate (R04509, EC 2.7.4.7). Catalysed by hydroxymethylpyrimidine/phosphomethylpyrimidine kinase: thiD (MJA45_19660).
(8) 4-Amino-5-hydroxymethyl-2-methylpyrimidine diphosphate + 2-(2-Carboxy-4-methylthiazol-5-yl)ethyl phosphate => Thiamin monophosphate. 4-Amino-5-hydroxymethyl-2-methylpyrimidine diphosphate + 2-(2-Carboxy-4-methylthiazol-5-yl)ethyl phosphate <=> Thiamin monophosphate + Diphosphate + CO2 (R10712, EC 2.5.1.3). Catalysed by thiamine-phosphate pyrophosphorylase: thiE (MJA45_11585).
(9) Thiamin monophosphate => Thiamin diphosphate. ATP + Thiamin monophosphate <=> ADP + Thiamin diphosphate (R00617, EC 2.7.4.16). Catalysed by thiamine-monophosphate kinase: thiL (MJA45_22960).

De novo pyrimidine biosynthesis, glutamine (+ PRPP) => UMP (module M00051, partly present):
(1) L-Glutamine => Carbamoyl phosphate. 2 ATP + L-Glutamine + HCO3- + H2O <=> 2 ADP + Orthophosphate + L-Glutamate + Carbamoyl phosphate (R00575, EC 6.3.5.5). Catalysed by carbamoyl-phosphate synthase large subunit: carB (MJA45_11150); carbamoyl-phosphate synthase small subunit: MJA45_11145.
(2) Carbamoyl phosphate => N-Carbamoyl-L-aspartate. Carbamoyl phosphate + L-Aspartate <=> Orthophosphate + N-Carbamoyl-L-aspartate (R01397, EC 2.1.3.2). Catalysed by aspartate carbamoyltransferase catalytic subunit: MJA45_11135.
(3) N-Carbamoyl-L-aspartate => (S)-Dihydroorotate. (S)-Dihydroorotate + H2O <=> N-Carbamoyl-L-aspartate (R01993, EC 3.5.2.3). Catalysed by dihydroorotase: MJA45_11140, MJA45_13990.
(4) (S)-Dihydroorotate => Orotate. (S)-Dihydroorotate + Quinone <=> Orotate + Hydroquinone (R01868, EC 1.3.5.2). Catalysed by dihydroorotate dehydrogenase: MJA45_19090.
(5) Orotate + 5-Phospho-alpha-D-ribose 1-diphosphate => Orotidine 5'-phosphate. Orotidine 5'-phosphate + Diphosphate <=> Orotate + 5-Phospho-alpha-D-ribose 1-diphosphate (R01870, EC 2.4.2.10). Catalysed by orotate phosphoribosyltransferase: pyrE (MJA45_11160), pyrE (MJA45_24445).
(6) Orotidine 5'-phosphate => UMP. Orotidine 5'-phosphate <=> UMP + CO2 (R00965, EC 4.1.1.23). Catalysed by orotidine-5'-phosphate decarboxylase: pyrF (MJA45_11155).

Menaquinone biosynthesis, futalosine pathway (module M00930, partly present):
(1) Chorismate => 3-[(1-Carboxyvinyl)oxy]benzoate. Chorismate <=> 3-[(1-Carboxyvinyl)oxy]benzoate + H2O (R10666, EC 4.2.1.151). Catalysed by chorismate dehydratase: MJA45_16785.
(2) 3-[(1-Carboxyvinyl)oxy]benzoate => 6-Amino-6-deoxyfutalosine. S-Adenosyl-L-methionine + 3-[(1-Carboxyvinyl)oxy]benzoate + H2O <=> 6-Amino-6-deoxyfutalosine + L-Methionine + HCO3- (R10667, EC 2.5.1.120). Catalysed by aminodeoxyfutalosine synthase: mqnE (MJA45_06270).
(3) 6-Amino-6-deoxyfutalosine => Futalosine. Reaction R10695. No gene is listed for this step.
(4) Futalosine => Dehypoxanthine futalosine. Futalosine + H2O <=> Dehypoxanthine futalosine + Hypoxanthine (R08587, EC 3.2.2.26). Catalysed by futalosine hydrolase: MJA45_10255.
(5) Dehypoxanthine futalosine => Cyclic dehypoxanthine futalosine. Dehypoxanthine futalosine + S-Adenosyl-L-methionine <=> Cyclic dehypoxanthine futalosine + 5'-Deoxyadenosine + L-Methionine (R08588, EC 1.21.98.1). Catalysed by cyclic dehypoxanthinyl futalosine synthase: mqnC (MJA45_21630).
(6) Cyclic dehypoxanthine futalosine => 1,4-Dihydroxy-6-naphthoate. Cyclic dehypoxanthine futalosine <=> 1,4-Dihydroxy-6-naphthoate + Glycerone (R08589, EC 4.1.99.29). Catalysed by 5,8-dihydroxy-2-naphthoate synthase: MJA45_10260.

Molybdenum cofactor biosynthesis, GTP => molybdenum cofactor (module M00880, partly present):
(1) GTP => (8S)-3',8-Cyclo-7,8-dihydroguanosine 5'-triphosphate. GTP + S-Adenosyl-L-methionine + Reduced acceptor <=> (8S)-3',8-Cyclo-7,8-dihydroguanosine 5'-triphosphate + 5'-Deoxyadenosine + L-Methionine + Acceptor (R09394, EC 4.1.99.22). Catalysed by GTP 3',8-cyclase: moaA (MJA45_05385).
(2) (8S)-3',8-Cyclo-7,8-dihydroguanosine 5'-triphosphate => Precursor Z. (8S)-3',8-Cyclo-7,8-dihydroguanosine 5'-triphosphate + H2O <=> Precursor Z + Diphosphate (R11372, EC 4.6.1.17). Catalysed by cyclic pyranopterin monophosphate synthase: moaC (MJA45_22915).
(3) Precursor Z => Molybdopterin. Precursor Z + 2 Thiocarboxy-[sulfur-carrier protein] <=> Molybdopterin + 2 Sulfur-carrier protein (R09395, EC 2.8.1.12). Catalysed by molybdopterin synthase catalytic subunit: MJA45_20520.
(4) Molybdopterin => Adenylated molybdopterin. Reaction R09726. No gene is listed for this step.
(5) Adenylated molybdopterin => Molybdoenzyme molybdenum cofactor. Adenylated molybdopterin + Molybdate <=> Molybdoenzyme molybdenum cofactor + AMP + H2O (R09735, EC 2.10.1.1). Catalysed by molybdopterin molybdotransferase: MJA45_23505.

Coenzyme M biosynthesis (module M00358, partly present):
(1) Phosphoenolpyruvate => (2R)-O-Phospho-3-sulfolactate. (2R)-O-Phospho-3-sulfolactate <=> Sulfite + Phosphoenolpyruvate (R07476, EC 4.4.1.19). Catalysed by phosphosulfolactate synthase: MJA45_17425.
(2) (2R)-O-Phospho-3-sulfolactate => (2R)-3-Sulfolactate. (2R)-O-Phospho-3-sulfolactate + H2O <=> (2R)-3-Sulfolactate + Orthophosphate (R05789, EC 3.1.3.71). Catalysed by 2-phosphosulfolactate phosphatase: MJA45_17430.
(3) (2R)-3-Sulfolactate => 3-Sulfopyruvate. (2R)-3-Sulfolactate + NAD+ <=> 3-Sulfopyruvate + NADH + H+ (R07136, EC 1.1.1.337). Catalysed by L-2-hydroxycarboxylate dehydrogenase (NAD+): MJA45_24680.
(4) 3-Sulfopyruvate => Sulfoacetaldehyde. Reaction R05774. No gene is listed for this step.
(5) Sulfoacetaldehyde => Coenzyme M. Reaction R09153. No gene is listed for this step.

C1-unit interconversion, prokaryotes (module M00140, partly present):
(1) Tetrahydrofolate => 5,10-Methylenetetrahydrofolate. 5,10-Methylenetetrahydrofolate + Glycine + H2O <=> Tetrahydrofolate + L-Serine (R00945, EC 2.1.2.1). Catalysed by glycine hydroxymethyltransferase: glyA (MJA45_00235).
(2) 5,10-Methylenetetrahydrofolate <=> 5,10-Methenyltetrahydrofolate. 5,10-Methylenetetrahydrofolate + NADP+ <=> 5,10-Methenyltetrahydrofolate + NADPH (R01220, EC 1.5.1.5). Catalysed by methylenetetrahydrofolate dehydrogenase (NADP+) / methenyltetrahydrofolate cyclohydrolase: folD (MJA45_17345), MJA45_23815.
(3) 5,10-Methenyltetrahydrofolate <=> 10-Formyltetrahydrofolate. 5,10-Methenyltetrahydrofolate + H2O <=> 10-Formyltetrahydrofolate + H+ (R01655, EC 3.5.4.9). Catalysed by methylenetetrahydrofolate dehydrogenase (NADP+) / methenyltetrahydrofolate cyclohydrolase: folD, MJA45_23815.
(4) 10-Formyltetrahydrofolate => Tetrahydrofolate. Reaction R00943. No gene is listed for this step.

Further reactions:
  Sirohydrochlorin => Cobalt-sirohydrochlorin. Sirohydrochlorin + Cobalt ion <=> Cobalt-sirohydrochlorin + 2 H+ (R05807, EC 4.99.1.3). Catalysed by sirohydrochlorin cobaltochelatase: MJA45_03855.
  Cobyrinate => Cob(II)yrinate a,c diamide. Cobyrinate + 2 L-Glutamine + 2 ATP + 2 H2O <=> Cob(II)yrinate a,c diamide + 2 L-Glutamate + 2 ADP + 2 Orthophosphate (R05815, EC 6.3.5.11). Catalysed by cobyrinic acid a,c-diamide synthase: MJA45_25540.
  Hydrogenobyrinate => Hydrogenobyrinate a,c diamide. Hydrogenobyrinate + 2 L-Glutamine + 2 ATP + 2 H2O <=> Hydrogenobyrinate a,c diamide + 2 Orthophosphate + 2 L-Glutamate + 2 ADP (R05224, EC 6.3.5.9). Catalysed by cobyrinic acid a,c-diamide synthase: MJA45_25540.
  1,4-Dihydroxy-2-naphthoate + all-trans-Polyprenyl diphosphate => Demethylmenaquinol. all-trans-Polyprenyl diphosphate + 1,4-Dihydroxy-2-naphthoate <=> Demethylmenaquinol + Diphosphate + CO2 (R10757, EC 2.5.1.74). Catalysed by 1,4-dihydroxy-2-naphthoate polyprenyltransferase: MJA45_26705.
  Demethylmenaquinol => Menaquinol. Demethylmenaquinol + S-Adenosyl-L-methionine <=> Menaquinol + S-Adenosyl-L-homocysteine (R09736, EC 2.1.1.163). Catalysed by demethylmenaquinone methyltransferase / 2-methoxy-6-polyprenyl-1,4-benzoquinol methylase: MJA45_16800.
  4-Hydroxybenzoate + all-trans-Polyprenyl diphosphate => 4-Hydroxy-3-polyprenylbenzoate. all-trans-Polyprenyl diphosphate + 4-Hydroxybenzoate <=> 4-Hydroxy-3-polyprenylbenzoate + Diphosphate (R05000, EC 2.5.1.39). Catalysed by 4-hydroxybenzoate polyprenyltransferase: MJA45_16795.
  4-Hydroxy-3-polyprenylbenzoate => 2-Polyprenylphenol. 2-Polyprenylphenol + CO2 <=> 4-Hydroxy-3-polyprenylbenzoate (R04985, EC 4.1.1.98). Catalysed by flavin prenyltransferase: MJA45_16790.
  2-Methoxy-6-all-trans-polyprenyl-1,4-benzoquinol => 5-Methoxy-2-methyl-3-(all-trans-polyprenyl)benzene-1,4-diol. S-Adenosyl-L-methionine + 2-Methoxy-6-all-trans-polyprenyl-1,4-benzoquinol <=> S-Adenosyl-L-homocysteine + 5-Methoxy-2-methyl-3-(all-trans-polyprenyl)benzene-1,4-diol (R09737, EC 2.1.1.201). Catalysed by demethylmenaquinone methyltransferase / 2-methoxy-6-polyprenyl-1,4-benzoquinol methylase: MJA45_16800.
  D-Fructose 6-phosphate => D-Mannose 6-phosphate. D-Mannose 6-phosphate <=> D-Fructose 6-phosphate (R00772, EC 5.3.1.8). Catalysed by mannose-6-phosphate isomerase: MJA45_09140, MJA45_22455.
  6-(Hydroxymethyl)-7,8-dihydropterin => Dihydropteroate. 6-(Hydroxymethyl)-7,8-dihydropterin + 4-Aminobenzoate <=> Dihydropteroate + H2O (R03066, EC 2.5.1.15). Catalysed by dihydropteroate synthase: folP (MJA45_01095).
  6-Hydroxymethyl-7,8-dihydropterin diphosphate => Dihydropteroate. 6-Hydroxymethyl-7,8-dihydropterin diphosphate + 4-Aminobenzoate <=> Diphosphate + Dihydropteroate (R03067, EC 2.5.1.15). Catalysed by dihydropteroate synthase: folP.
  Dihydropteroate => Dihydrofolate. ATP + Dihydropteroate + L-Glutamate <=> ADP + Orthophosphate + Dihydrofolate (R02237, EC 6.3.2.12, 6.3.2.17). Catalysed by dihydrofolate synthase / folylpolyglutamate synthase: MJA45_08035.
  Dihydrofolate <=> Tetrahydrofolate. Tetrahydrofolate + NAD+ <=> Dihydrofolate + NADH + H+ (R00936, EC 1.5.1.3). Catalysed by dihydrofolate reductase: MJA45_22125.
  Dihydrofolate <=> Tetrahydrofolate. Tetrahydrofolate + NADP+ <=> Dihydrofolate + NADPH + H+ (R00939, EC 1.5.1.3). Catalysed by dihydrofolate reductase: MJA45_22125.
  D-Glucose 1-phosphate => UDP-glucose. UTP + D-Glucose 1-phosphate <=> Diphosphate + UDP-glucose (R00289, EC 2.7.7.9). Catalysed by UTP--glucose-1-phosphate uridylyltransferase: galU (MJA45_06600), galU (MJA45_11760), galU (MJA45_22800), galU (MJA45_24960), galU (MJA45_25060).
  UDP-glucose => UDP-glucuronate. UDP-glucose + H2O + 2 NAD+ <=> UDP-glucuronate + 2 NADH + 2 H+ (R00286, EC 1.1.1.22). Catalysed by UDPglucose 6-dehydrogenase: MJA45_07415.
  2-Oxo-3-hydroxy-4-phosphobutanoate <=> O-Phospho-4-hydroxy-L-threonine. O-Phospho-4-hydroxy-L-threonine + 2-Oxoglutarate <=> 2-Oxo-3-hydroxy-4-phosphobutanoate + L-Glutamate (R05085, EC 2.6.1.52). Catalysed by phosphoserine aminotransferase: serC (MJA45_21540).
  Thiamine => Thiamin diphosphate. ATP + Thiamine <=> AMP + Thiamin diphosphate (R00619, EC 2.7.6.2). Catalysed by thiamine pyrophosphokinase: MJA45_23260.
  Dethiobiotin => Biotin. Dethiobiotin + Sulfur donor + 2 S-Adenosyl-L-methionine + 2 e- + 2 H+ <=> Biotin + 2 L-Methionine + 2 5'-Deoxyadenosine (R01078, EC 2.8.1.6). Catalysed by biotin synthase: bioB (MJA45_28305).
  [Lipoyl-carrier protein E2]-N6-octanoyl-L-lysine => Enzyme N6-(dihydrolipoyl)lysine. [Lipoyl-carrier protein E2]-N6-octanoyl-L-lysine + [Fe-S] cluster scaffold protein carrying a [4Fe-4S]2+ cluster + 2 S-Adenosyl-L-methionine + 2 Reduced [2Fe-2S] ferredoxin + 8 H+ <=> Enzyme N6-(dihydrolipoyl)lysine + [Fe-S] cluster scaffold protein + 2 Hydrogen sulfide + 4 Fe2+ + 2 L-Methionine + 2 5'-Deoxyadenosine + 2 Oxidized [2Fe-2S] ferredoxin (R12423, EC 2.8.1.8). Catalysed by lipoyl synthase: lipA.
  D-Ribose 5-phosphate + D-Glyceraldehyde 3-phosphate + L-Glutamine => Pyridoxal phosphate. D-Ribose 5-phosphate + D-Glyceraldehyde 3-phosphate + L-Glutamine <=> Pyridoxal phosphate + L-Glutamate + 3 H2O + Orthophosphate (R10089, EC 4.3.3.6). Catalysed by pyridoxal 5'-phosphate synthase pdxS subunit: pdxS (MJA45_00075); pyridoxal 5'-phosphate synthase pdxT subunit: pdxT (MJA45_00080).
  4-Amino-4-deoxychorismate => 4-Aminobenzoate. 4-Amino-4-deoxychorismate <=> 4-Aminobenzoate + Pyruvate (R05553, EC 4.1.3.38). Catalysed by 4-amino-4-deoxychorismate lyase: MJA45_01090.
  Phylloquinone => Phylloquinol. Phylloquinone + NADH + H+ <=> Phylloquinol + NAD+ (R03816, EC 1.6.5.2). Catalysed by NAD(P)H dehydrogenase (quinone): MJA45_28370; NAD(P)H dehydrogenase (quinone): MJA45_12675.
  Heme => Heme O. Heme + H2O + trans,trans-Farnesyl diphosphate <=> Heme O + Diphosphate (R07411, EC 2.5.1.141). Catalysed by heme o synthase: cyoE (MJA45_06130).
  Heme O => Heme A. Heme O + H2O + 2 Acceptor <=> Heme A + 2 Reduced acceptor (R07412, EC 1.17.99.9). Catalysed by heme a synthase: MJA45_06230.
  GTP => 7,8-Dihydroneopterin 3'-triphosphate. GTP + H2O <=> 7,8-Dihydroneopterin 3'-triphosphate + Formate (R00424, EC 3.5.4.16). Catalysed by GTP cyclohydrolase IA: folE (MJA45_03345).
  7,8-Dihydroneopterin 3'-triphosphate => 6-Pyruvoyltetrahydropterin. 7,8-Dihydroneopterin 3'-triphosphate <=> 6-Pyruvoyltetrahydropterin + Triphosphate (R04286, EC 4.2.3.12). Catalysed by 6-pyruvoyltetrahydropterin/6-carboxytetrahydropterin synthase: MJA45_04530.
  4-Methyl-5-(2-phosphooxyethyl)thiazole + 4-Amino-5-hydroxymethyl-2-methylpyrimidine diphosphate => Thiamin monophosphate. 4-Amino-5-hydroxymethyl-2-methylpyrimidine diphosphate + 4-Methyl-5-(2-phosphooxyethyl)thiazole <=> Diphosphate + Thiamin monophosphate (R03223, EC 2.5.1.3). Catalysed by thiamine-phosphate pyrophosphorylase: thiE.
  Menaquinone => Menaquinol. Menaquinone + H+ + NADH <=> Menaquinol + NAD+ (R02964, EC 1.6.5.2). Catalysed by NAD(P)H dehydrogenase (quinone): MJA45_28370; NAD(P)H dehydrogenase (quinone): MJA45_12675.
  NAD+ => NADP+. ATP + NAD+ <=> ADP + NADP+ (R00104, EC 2.7.1.23). Catalysed by NAD+ kinase: MJA45_06000.
  Dihydrofolate <=> Folate. Dihydrofolate + NAD+ <=> Folate + NADH + H+ (R02235, EC 1.5.1.3). Catalysed by dihydrofolate reductase: MJA45_22125.
  Folate => Tetrahydrofolate. Tetrahydrofolate + 2 NAD+ <=> Folate + 2 NADH + 2 H+ (R00937, EC 1.5.1.3). Catalysed by dihydrofolate reductase: MJA45_22125.
  Tetrahydrofolate <=> THF-L-glutamate. ATP + Tetrahydrofolate + L-Glutamate <=> ADP + Orthophosphate + THF-L-glutamate (R00942, EC 6.3.2.17). Catalysed by dihydrofolate synthase / folylpolyglutamate synthase: MJA45_08035.
  Folate => Tetrahydrofolate. Tetrahydrofolate + 2 NADP+ <=> Folate + 2 NADPH + 2 H+ (R00940, EC 1.5.1.3). Catalysed by dihydrofolate reductase: MJA45_22125.
  Dihydrofolate <=> Folate. Dihydrofolate + NADP+ <=> Folate + NADPH + H+ (R02236, EC 1.5.1.3). Catalysed by dihydrofolate reductase: MJA45_22125.
  Thiamine => 5-(2-Hydroxyethyl)-4-methylthiazole + 4-Amino-5-hydroxymethyl-2-methylpyrimidine. Thiamine + H2O <=> 4-Amino-5-hydroxymethyl-2-methylpyrimidine + 5-(2-Hydroxyethyl)-4-methylthiazole + H+ (R02133, EC 3.5.99.2). Catalysed by thiaminase (transcriptional activator TenA): tenA (MJA45_07390).
  4-Amino-5-hydroxymethyl-2-methylpyrimidine => 4-Amino-2-methyl-5-(phosphooxymethyl)pyrimidine. ATP + 4-Amino-5-hydroxymethyl-2-methylpyrimidine <=> ADP + 4-Amino-2-methyl-5-(phosphooxymethyl)pyrimidine (R03471, EC 2.7.1.49). Catalysed by hydroxymethylpyrimidine/phosphomethylpyrimidine kinase: thiD.
  5-(2-Hydroxyethyl)-4-methylthiazole => 4-Methyl-5-(2-phosphooxyethyl)thiazole. ATP + 5-(2-Hydroxyethyl)-4-methylthiazole <=> ADP + 4-Methyl-5-(2-phosphooxyethyl)thiazole (R04448, EC 2.7.1.50). Catalysed by hydroxyethylthiazole kinase: thiM (MJA45_07145).
  Enzyme N6-(dihydrolipoyl)lysine <=> Enzyme N6-(lipoyl)lysine. Enzyme N6-(dihydrolipoyl)lysine + NAD+ <=> Enzyme N6-(lipoyl)lysine + NADH + H+ (R07618, EC 1.8.1.4). Catalysed by dihydrolipoyl dehydrogenase: lpdA (MJA45_17125), lpdA (MJA45_17260).
  L-Methionine => S-Adenosyl-L-methionine. Orthophosphate + Diphosphate + S-Adenosyl-L-methionine <=> ATP + L-Methionine + H2O (R00177, EC 2.5.1.6). Catalysed by S-adenosylmethionine synthetase: metK (MJA45_00475).
  Nicotinate => Nicotinate D-ribonucleotide. Nicotinate D-ribonucleotide + Diphosphate + ADP + Orthophosphate <=> Nicotinate + 5-Phospho-alpha-D-ribose 1-diphosphate + ATP + H2O + H+ (R01724, EC 6.3.4.21). Catalysed by nicotinate phosphoribosyltransferase: MJA45_01940.
  Cob(I)alamin => Cobamide coenzyme. ATP + Cob(I)alamin <=> Triphosphate + Cobamide coenzyme (R01492, EC 2.5.1.17). Catalysed by cob(I)alamin adenosyltransferase: MJA45_21770.
  L-Cysteine => [Enzyme]-S-sulfanylcysteine. [Enzyme]-cysteine + L-Cysteine <=> [Enzyme]-S-sulfanylcysteine + L-Alanine (R07460, EC 2.8.1.7). Catalysed by cysteine desulfurase: MJA45_08330, MJA45_10820.
  Octanoic acid => [Lipoyl-carrier protein E2]-N6-octanoyl-L-lysine. ATP + Octanoic acid + Lipoyl-carrier protein E2 <=> [Lipoyl-carrier protein E2]-N6-octanoyl-L-lysine + AMP + Diphosphate (R12429, EC 6.3.1.20). Catalysed by lipoate---protein ligase: MJA45_13210.
  7,8-Dihydrobiopterin => Tetrahydrobiopterin. Tetrahydrobiopterin + NADP+ <=> 7,8-Dihydrobiopterin + NADPH + H+ (R11765, EC 1.5.1.3). Catalysed by dihydrofolate reductase: MJA45_22125.
  THF-polyglutamate <=> THF-polyglutamate. ATP + THF-polyglutamate(n) + L-Glutamate <=> ADP + Orthophosphate + THF-polyglutamate(n+1) (R04241, EC 6.3.2.17). Catalysed by dihydrofolate synthase / folylpolyglutamate synthase: MJA45_08035.

Other genes on the map:
  folK (MJA45_01105): 2-amino-4-hydroxy-6-hydroxymethyldihydropteridine diphosphokinase [K00950; EC 2.7.6.3]

Modules complete in this genome:
  Riboflavin biosynthesis, plants and bacteria, GTP => riboflavin/FMN/FAD (M00125)
  Adenine ribonucleotide biosynthesis, IMP => ADP,ATP (M00049)
  Pyrimidine ribonucleotide biosynthesis, UMP => UDP/UTP,CDP/CTP (M00052)
  NAD biosynthesis, aspartate => quinolinate => NAD (M00115)
  Pantothenate biosynthesis, valine/L-aspartate => pantothenate (M00119)
  Coenzyme A biosynthesis, pantothenate => CoA (M00120)
  Lipoic acid biosynthesis, animals and bacteria, octanoyl-ACP => dihydrolipoyl-H => dihydrolipoyl-E2 (M00883)
  Heme biosynthesis, bacteria, glutamyl-tRNA => coproporphyrin III => heme (M00926)
  Pyridoxal phosphate biosynthesis, R5P + glyceraldehyde-3P + glutamine => pyridoxal-P (M00916)
